# Lysine biosynthesis - Chlamydia trachomatis D/SotonD6
KEGG pathway ctrt00300
Organism: Chlamydia trachomatis D/SotonD6 (Prokaryotes > Bacteria > Chlamydiota > Chlamydia)
Genes are placed on KEGG's reference pathway by orthology. The organism may not use every step.
Class: Metabolism > Amino acid metabolism

Lysine biosynthesis, DAP aminotransferase pathway, aspartate => lysine (module M00527, partly present)
Step 1: L-Aspartate => 4-Phospho-L-aspartate. ATP + L-Aspartate <=> ADP + 4-Phospho-L-aspartate (R00480, EC 2.7.2.4). Catalysed by aspartate kinase: SOTOND6_00380.
Step 2: 4-Phospho-L-aspartate => L-Aspartate 4-semialdehyde. L-Aspartate 4-semialdehyde + Orthophosphate + NADP+ <=> 4-Phospho-L-aspartate + NADPH + H+ (R02291, EC 1.2.1.11). Catalysed by aspartate-semialdehyde dehydrogenase: SOTOND6_00381.
Step 3: L-Aspartate 4-semialdehyde => (2S,4S)-4-Hydroxy-2,3,4,5-tetrahydrodipicolinate. L-Aspartate 4-semialdehyde + Pyruvate <=> (2S,4S)-4-Hydroxy-2,3,4,5-tetrahydrodipicolinate + H2O (R10147, EC 4.3.3.7). Catalysed by 4-hydroxy-tetrahydrodipicolinate synthase: SOTOND6_00379.
Step 4: (2S,4S)-4-Hydroxy-2,3,4,5-tetrahydrodipicolinate => 2,3,4,5-Tetrahydrodipicolinate. 2,3,4,5-Tetrahydrodipicolinate + NAD+ + H2O <=> (2S,4S)-4-Hydroxy-2,3,4,5-tetrahydrodipicolinate + NADH + H+ (R04198, EC 1.17.1.8). Catalysed by 4-hydroxy-tetrahydrodipicolinate reductase: SOTOND6_00382. Alternatively: 2,3,4,5-Tetrahydrodipicolinate + NADP+ + H2O <=> (2S,4S)-4-Hydroxy-2,3,4,5-tetrahydrodipicolinate + NADPH + H+ (R04199, EC 1.17.1.8). Catalysed by 4-hydroxy-tetrahydrodipicolinate reductase: SOTOND6_00382.
Step 5: 2,3,4,5-Tetrahydrodipicolinate <=> LL-2,6-Diaminoheptanedioate. LL-2,6-Diaminoheptanedioate + 2-Oxoglutarate <=> 2,3,4,5-Tetrahydrodipicolinate + L-Glutamate + H2O (R07613, EC 2.6.1.83). Catalysed by LL-diaminopimelate aminotransferase: SOTOND6_00409.
Step 6: LL-2,6-Diaminoheptanedioate <=> meso-2,6-Diaminoheptanedioate (R02735, EC 5.1.1.7). Catalysed by diaminopimelate epimerase: SOTOND6_00453.
Step 7: meso-2,6-Diaminoheptanedioate => L-Lysine. Reaction R00451. No gene is listed for this step.

Further reactions
  meso-2,6-Diaminoheptanedioate => UDP-N-acetylmuramoyl-L-alanyl-gamma-D-glutamyl-meso-2,6-diaminopimelate. ATP + UDP-N-acetylmuramoyl-L-alanyl-D-glutamate + meso-2,6-Diaminoheptanedioate <=> ADP + Orthophosphate + UDP-N-acetylmuramoyl-L-alanyl-gamma-D-glutamyl-meso-2,6-diaminopimelate (R02788, EC 6.3.2.13). Catalysed by UDP-N-acetylmuramoyl-L-alanyl-D-glutamate--2,6-diaminopimelate ligase: SOTOND6_00278.
  UDP-N-acetylmuramoyl-L-alanyl-gamma-D-glutamyl-meso-2,6-diaminopimelate => UDP-N-acetylmuramoyl-L-alanyl-D-glutamyl-6-carboxy-L-lysyl-D-alanyl-D-alanine. ATP + UDP-N-acetylmuramoyl-L-alanyl-gamma-D-glutamyl-meso-2,6-diaminopimelate + D-Alanyl-D-alanine <=> ADP + Orthophosphate + UDP-N-acetylmuramoyl-L-alanyl-D-glutamyl-6-carboxy-L-lysyl-D-alanyl-D-alanine (R04617, EC 6.3.2.10). Catalysed by UDP-N-acetylmuramoyl-tripeptide--D-alanyl-D-alanine ligase: SOTOND6_00809.
